Path2Models BMID000000140594: Reactions with no subsystem (part 7 of 8)
Organism: Mycobacterium sp. (strain JDM601)
904 reactions and 736 genes.

721. MNXR1994_i, EC 6.2.1.3
   caprate + CoA + ATP ⇌ diphosphate(3-) + AMP + decanoyl-CoA  (intracellular)
   Genes: MetaCyc_GHLX_34_MONOMER or MetaCyc_GHLX_122_MONOMER or MetaCyc_GHLX_181_MONOMER or MetaCyc_GHLX_191_MONOMER or MetaCyc_GHLX_261_MONOMER or MetaCyc_GHLX_377_MONOMER or MetaCyc_GHLX_734_MONOMER or MetaCyc_GHLX_751_MONOMER or MetaCyc_GHLX_754_MONOMER or MetaCyc_GHLX_867_MONOMER or MetaCyc_GHLX_1198_MONOMER or MetaCyc_GHLX_1267_MONOMER or MetaCyc_GHLX_1424_MONOMER or MetaCyc_GHLX_1651_MONOMER or MetaCyc_GHLX_1746_MONOMER or MetaCyc_GHLX_1872_MONOMER or MetaCyc_GHLX_2001_MONOMER or MetaCyc_GHLX_2044_MONOMER or MetaCyc_GHLX_2209_MONOMER or MetaCyc_GHLX_2445_MONOMER or MetaCyc_GHLX_2560_MONOMER or MetaCyc_GHLX_3297_MONOMER or MetaCyc_GHLX_3306_MONOMER or MetaCyc_GHLX_3403_MONOMER or MetaCyc_GHLX_3434_MONOMER or MetaCyc_GHLX_3446_MONOMER or MetaCyc_GHLX_3447_MONOMER or MetaCyc_GHLX_3448_MONOMER or MetaCyc_GHLX_3457_MONOMER or MetaCyc_GHLX_3468_MONOMER or MetaCyc_GHLX_3470_MONOMER or MetaCyc_GHLX_3561_MONOMER or MetaCyc_GHLX_3693_MONOMER or MetaCyc_GHLX_3703_MONOMER or MetaCyc_GHLX_3762_MONOMER or MetaCyc_GHLX_3796_MONOMER or MetaCyc_GHLX_3825_MONOMER or MetaCyc_GHLX_3830_MONOMER or MetaCyc_GHLX_3859_MONOMER or MetaCyc_GHLX_3884_MONOMER or MetaCyc_GHLX_4075_MONOMER or MetaCyc_GHLX_4129_MONOMER or MetaCyc_GHLX_4241_MONOMER or MetaCyc_GHLX_4311_MONOMER

722. MNXR2010_i, EC 6.2.1.3
   diphosphate(3-) + AMP + oleoyl-CoA(4-) ⇌ CoA + ATP + oleate  (intracellular)
   Genes: MetaCyc_GHLX_34_MONOMER or MetaCyc_GHLX_122_MONOMER or MetaCyc_GHLX_181_MONOMER or MetaCyc_GHLX_191_MONOMER or MetaCyc_GHLX_261_MONOMER or MetaCyc_GHLX_377_MONOMER or MetaCyc_GHLX_734_MONOMER or MetaCyc_GHLX_751_MONOMER or MetaCyc_GHLX_754_MONOMER or MetaCyc_GHLX_867_MONOMER or MetaCyc_GHLX_1198_MONOMER or MetaCyc_GHLX_1267_MONOMER or MetaCyc_GHLX_1424_MONOMER or MetaCyc_GHLX_1651_MONOMER or MetaCyc_GHLX_1746_MONOMER or MetaCyc_GHLX_1872_MONOMER or MetaCyc_GHLX_2001_MONOMER or MetaCyc_GHLX_2044_MONOMER or MetaCyc_GHLX_2209_MONOMER or MetaCyc_GHLX_2445_MONOMER or MetaCyc_GHLX_2560_MONOMER or MetaCyc_GHLX_3297_MONOMER or MetaCyc_GHLX_3306_MONOMER or MetaCyc_GHLX_3403_MONOMER or MetaCyc_GHLX_3434_MONOMER or MetaCyc_GHLX_3446_MONOMER or MetaCyc_GHLX_3447_MONOMER or MetaCyc_GHLX_3448_MONOMER or MetaCyc_GHLX_3457_MONOMER or MetaCyc_GHLX_3468_MONOMER or MetaCyc_GHLX_3470_MONOMER or MetaCyc_GHLX_3561_MONOMER or MetaCyc_GHLX_3693_MONOMER or MetaCyc_GHLX_3703_MONOMER or MetaCyc_GHLX_3762_MONOMER or MetaCyc_GHLX_3796_MONOMER or MetaCyc_GHLX_3825_MONOMER or MetaCyc_GHLX_3830_MONOMER or MetaCyc_GHLX_3859_MONOMER or MetaCyc_GHLX_3884_MONOMER or MetaCyc_GHLX_4075_MONOMER or MetaCyc_GHLX_4129_MONOMER or MetaCyc_GHLX_4241_MONOMER or MetaCyc_GHLX_4311_MONOMER

723. MNXR22988_i, EC 6.2.1.3
   diphosphate(3-) + AMP + acyl-CoA ⇌ CoA + ATP + oleate  (intracellular)
   Genes: MetaCyc_GHLX_34_MONOMER or MetaCyc_GHLX_122_MONOMER or MetaCyc_GHLX_181_MONOMER or MetaCyc_GHLX_191_MONOMER or MetaCyc_GHLX_261_MONOMER or MetaCyc_GHLX_377_MONOMER or MetaCyc_GHLX_734_MONOMER or MetaCyc_GHLX_751_MONOMER or MetaCyc_GHLX_754_MONOMER or MetaCyc_GHLX_867_MONOMER or MetaCyc_GHLX_1198_MONOMER or MetaCyc_GHLX_1267_MONOMER or MetaCyc_GHLX_1424_MONOMER or MetaCyc_GHLX_1651_MONOMER or MetaCyc_GHLX_1746_MONOMER or MetaCyc_GHLX_1872_MONOMER or MetaCyc_GHLX_2001_MONOMER or MetaCyc_GHLX_2044_MONOMER or MetaCyc_GHLX_2209_MONOMER or MetaCyc_GHLX_2445_MONOMER or MetaCyc_GHLX_2560_MONOMER or MetaCyc_GHLX_3297_MONOMER or MetaCyc_GHLX_3306_MONOMER or MetaCyc_GHLX_3403_MONOMER or MetaCyc_GHLX_3434_MONOMER or MetaCyc_GHLX_3446_MONOMER or MetaCyc_GHLX_3447_MONOMER or MetaCyc_GHLX_3448_MONOMER or MetaCyc_GHLX_3457_MONOMER or MetaCyc_GHLX_3468_MONOMER or MetaCyc_GHLX_3470_MONOMER or MetaCyc_GHLX_3561_MONOMER or MetaCyc_GHLX_3693_MONOMER or MetaCyc_GHLX_3703_MONOMER or MetaCyc_GHLX_3762_MONOMER or MetaCyc_GHLX_3796_MONOMER or MetaCyc_GHLX_3825_MONOMER or MetaCyc_GHLX_3830_MONOMER or MetaCyc_GHLX_3859_MONOMER or MetaCyc_GHLX_3884_MONOMER or MetaCyc_GHLX_4075_MONOMER or MetaCyc_GHLX_4129_MONOMER or MetaCyc_GHLX_4241_MONOMER or MetaCyc_GHLX_4311_MONOMER

724. MNXR22237_i, EC 3.1.1.1
   H2O + an all-trans-retinyl ester ⇌ oleate + all-trans-retinol  (intracellular)
   Genes: MetaCyc_GHLX_2131_MONOMER or MetaCyc_GHLX_3385_MONOMER

725. MNXR62726_i, EC 6.2.1.3
   diphosphate(3-) + AMP + eicosapentaenoyl-CoA ⇌ CoA + all-cis-5,8,11,14,17-icosapentaenoate + ATP  (intracellular)
   Genes: MetaCyc_GHLX_34_MONOMER or MetaCyc_GHLX_122_MONOMER or MetaCyc_GHLX_181_MONOMER or MetaCyc_GHLX_191_MONOMER or MetaCyc_GHLX_261_MONOMER or MetaCyc_GHLX_377_MONOMER or MetaCyc_GHLX_734_MONOMER or MetaCyc_GHLX_751_MONOMER or MetaCyc_GHLX_754_MONOMER or MetaCyc_GHLX_867_MONOMER or MetaCyc_GHLX_1198_MONOMER or MetaCyc_GHLX_1267_MONOMER or MetaCyc_GHLX_1424_MONOMER or MetaCyc_GHLX_1651_MONOMER or MetaCyc_GHLX_1746_MONOMER or MetaCyc_GHLX_1872_MONOMER or MetaCyc_GHLX_2001_MONOMER or MetaCyc_GHLX_2044_MONOMER or MetaCyc_GHLX_2209_MONOMER or MetaCyc_GHLX_2445_MONOMER or MetaCyc_GHLX_2560_MONOMER or MetaCyc_GHLX_3297_MONOMER or MetaCyc_GHLX_3306_MONOMER or MetaCyc_GHLX_3403_MONOMER or MetaCyc_GHLX_3434_MONOMER or MetaCyc_GHLX_3446_MONOMER or MetaCyc_GHLX_3447_MONOMER or MetaCyc_GHLX_3448_MONOMER or MetaCyc_GHLX_3457_MONOMER or MetaCyc_GHLX_3468_MONOMER or MetaCyc_GHLX_3470_MONOMER or MetaCyc_GHLX_3561_MONOMER or MetaCyc_GHLX_3693_MONOMER or MetaCyc_GHLX_3703_MONOMER or MetaCyc_GHLX_3762_MONOMER or MetaCyc_GHLX_3796_MONOMER or MetaCyc_GHLX_3825_MONOMER or MetaCyc_GHLX_3830_MONOMER or MetaCyc_GHLX_3859_MONOMER or MetaCyc_GHLX_3884_MONOMER or MetaCyc_GHLX_4075_MONOMER or MetaCyc_GHLX_4129_MONOMER or MetaCyc_GHLX_4241_MONOMER or MetaCyc_GHLX_4311_MONOMER

726. MNXR55347_i, EC 6.2.1.3
   diphosphate(3-) + AMP + α-linolenoyl-CoA ⇌ CoA + ATP + alpha-linolenate  (intracellular)
   Genes: MetaCyc_GHLX_34_MONOMER or MetaCyc_GHLX_122_MONOMER or MetaCyc_GHLX_181_MONOMER or MetaCyc_GHLX_191_MONOMER or MetaCyc_GHLX_261_MONOMER or MetaCyc_GHLX_377_MONOMER or MetaCyc_GHLX_734_MONOMER or MetaCyc_GHLX_751_MONOMER or MetaCyc_GHLX_754_MONOMER or MetaCyc_GHLX_867_MONOMER or MetaCyc_GHLX_1198_MONOMER or MetaCyc_GHLX_1267_MONOMER or MetaCyc_GHLX_1424_MONOMER or MetaCyc_GHLX_1651_MONOMER or MetaCyc_GHLX_1746_MONOMER or MetaCyc_GHLX_1872_MONOMER or MetaCyc_GHLX_2001_MONOMER or MetaCyc_GHLX_2044_MONOMER or MetaCyc_GHLX_2209_MONOMER or MetaCyc_GHLX_2445_MONOMER or MetaCyc_GHLX_2560_MONOMER or MetaCyc_GHLX_3297_MONOMER or MetaCyc_GHLX_3306_MONOMER or MetaCyc_GHLX_3403_MONOMER or MetaCyc_GHLX_3434_MONOMER or MetaCyc_GHLX_3446_MONOMER or MetaCyc_GHLX_3447_MONOMER or MetaCyc_GHLX_3448_MONOMER or MetaCyc_GHLX_3457_MONOMER or MetaCyc_GHLX_3468_MONOMER or MetaCyc_GHLX_3470_MONOMER or MetaCyc_GHLX_3561_MONOMER or MetaCyc_GHLX_3693_MONOMER or MetaCyc_GHLX_3703_MONOMER or MetaCyc_GHLX_3762_MONOMER or MetaCyc_GHLX_3796_MONOMER or MetaCyc_GHLX_3825_MONOMER or MetaCyc_GHLX_3830_MONOMER or MetaCyc_GHLX_3859_MONOMER or MetaCyc_GHLX_3884_MONOMER or MetaCyc_GHLX_4075_MONOMER or MetaCyc_GHLX_4129_MONOMER or MetaCyc_GHLX_4241_MONOMER or MetaCyc_GHLX_4311_MONOMER

727. MNXR22341_i, EC 6.2.1.3
   diphosphate(3-) + AMP + 3-[(3aS,4S,7aS)-7a-methyl-1,5-dioxo-octahydro-1H-inden-4-yl]propanoyl-CoA ⇌ CoA + ATP + 9,17-dioxo-1,2,3,4,10,19-hexanorandrostan-5-oate  (intracellular)
   Genes: MetaCyc_GHLX_34_MONOMER or MetaCyc_GHLX_122_MONOMER or MetaCyc_GHLX_181_MONOMER or MetaCyc_GHLX_191_MONOMER or MetaCyc_GHLX_261_MONOMER or MetaCyc_GHLX_377_MONOMER or MetaCyc_GHLX_734_MONOMER or MetaCyc_GHLX_751_MONOMER or MetaCyc_GHLX_754_MONOMER or MetaCyc_GHLX_867_MONOMER or MetaCyc_GHLX_1198_MONOMER or MetaCyc_GHLX_1267_MONOMER or MetaCyc_GHLX_1424_MONOMER or MetaCyc_GHLX_1651_MONOMER or MetaCyc_GHLX_1746_MONOMER or MetaCyc_GHLX_1872_MONOMER or MetaCyc_GHLX_2001_MONOMER or MetaCyc_GHLX_2044_MONOMER or MetaCyc_GHLX_2209_MONOMER or MetaCyc_GHLX_2445_MONOMER or MetaCyc_GHLX_2560_MONOMER or MetaCyc_GHLX_3297_MONOMER or MetaCyc_GHLX_3306_MONOMER or MetaCyc_GHLX_3403_MONOMER or MetaCyc_GHLX_3434_MONOMER or MetaCyc_GHLX_3446_MONOMER or MetaCyc_GHLX_3447_MONOMER or MetaCyc_GHLX_3448_MONOMER or MetaCyc_GHLX_3457_MONOMER or MetaCyc_GHLX_3468_MONOMER or MetaCyc_GHLX_3470_MONOMER or MetaCyc_GHLX_3561_MONOMER or MetaCyc_GHLX_3693_MONOMER or MetaCyc_GHLX_3703_MONOMER or MetaCyc_GHLX_3762_MONOMER or MetaCyc_GHLX_3796_MONOMER or MetaCyc_GHLX_3825_MONOMER or MetaCyc_GHLX_3830_MONOMER or MetaCyc_GHLX_3859_MONOMER or MetaCyc_GHLX_3884_MONOMER or MetaCyc_GHLX_4075_MONOMER or MetaCyc_GHLX_4129_MONOMER or MetaCyc_GHLX_4241_MONOMER or MetaCyc_GHLX_4311_MONOMER

728. MNXR64141_i, EC 6.2.1.-
   diphosphate(3-) + AMP + a 3-methyl-branched 2,3,4-saturated fatty acyl-CoA ⇌ CoA + ATP + a 3-methyl-branched 2,3,4-saturated fatty acid  (intracellular)
   Genes: MetaCyc_GHLX_34_MONOMER or MetaCyc_GHLX_122_MONOMER or MetaCyc_GHLX_181_MONOMER or MetaCyc_GHLX_191_MONOMER or MetaCyc_GHLX_261_MONOMER or MetaCyc_GHLX_377_MONOMER or MetaCyc_GHLX_734_MONOMER or MetaCyc_GHLX_751_MONOMER or MetaCyc_GHLX_754_MONOMER or MetaCyc_GHLX_867_MONOMER or MetaCyc_GHLX_1198_MONOMER or MetaCyc_GHLX_1267_MONOMER or MetaCyc_GHLX_1424_MONOMER or MetaCyc_GHLX_1651_MONOMER or MetaCyc_GHLX_1746_MONOMER or MetaCyc_GHLX_1872_MONOMER or MetaCyc_GHLX_2001_MONOMER or MetaCyc_GHLX_2044_MONOMER or MetaCyc_GHLX_2209_MONOMER or MetaCyc_GHLX_2445_MONOMER or MetaCyc_GHLX_2560_MONOMER or MetaCyc_GHLX_3297_MONOMER or MetaCyc_GHLX_3306_MONOMER or MetaCyc_GHLX_3403_MONOMER or MetaCyc_GHLX_3434_MONOMER or MetaCyc_GHLX_3446_MONOMER or MetaCyc_GHLX_3447_MONOMER or MetaCyc_GHLX_3448_MONOMER or MetaCyc_GHLX_3457_MONOMER or MetaCyc_GHLX_3468_MONOMER or MetaCyc_GHLX_3470_MONOMER or MetaCyc_GHLX_3561_MONOMER or MetaCyc_GHLX_3693_MONOMER or MetaCyc_GHLX_3703_MONOMER or MetaCyc_GHLX_3762_MONOMER or MetaCyc_GHLX_3796_MONOMER or MetaCyc_GHLX_3825_MONOMER or MetaCyc_GHLX_3830_MONOMER or MetaCyc_GHLX_3859_MONOMER or MetaCyc_GHLX_3884_MONOMER or MetaCyc_GHLX_4075_MONOMER or MetaCyc_GHLX_4129_MONOMER or MetaCyc_GHLX_4241_MONOMER or MetaCyc_GHLX_4311_MONOMER

729. MNXR2015_i, EC 6.2.1.3
   diphosphate(3-) + AMP + linoleoyl-CoA(4-) ⇌ CoA + linoleate + ATP  (intracellular)
   Genes: MetaCyc_GHLX_34_MONOMER or MetaCyc_GHLX_122_MONOMER or MetaCyc_GHLX_181_MONOMER or MetaCyc_GHLX_191_MONOMER or MetaCyc_GHLX_261_MONOMER or MetaCyc_GHLX_377_MONOMER or MetaCyc_GHLX_734_MONOMER or MetaCyc_GHLX_751_MONOMER or MetaCyc_GHLX_754_MONOMER or MetaCyc_GHLX_867_MONOMER or MetaCyc_GHLX_1198_MONOMER or MetaCyc_GHLX_1267_MONOMER or MetaCyc_GHLX_1424_MONOMER or MetaCyc_GHLX_1651_MONOMER or MetaCyc_GHLX_1746_MONOMER or MetaCyc_GHLX_1872_MONOMER or MetaCyc_GHLX_2001_MONOMER or MetaCyc_GHLX_2044_MONOMER or MetaCyc_GHLX_2209_MONOMER or MetaCyc_GHLX_2445_MONOMER or MetaCyc_GHLX_2560_MONOMER or MetaCyc_GHLX_3297_MONOMER or MetaCyc_GHLX_3306_MONOMER or MetaCyc_GHLX_3403_MONOMER or MetaCyc_GHLX_3434_MONOMER or MetaCyc_GHLX_3446_MONOMER or MetaCyc_GHLX_3447_MONOMER or MetaCyc_GHLX_3448_MONOMER or MetaCyc_GHLX_3457_MONOMER or MetaCyc_GHLX_3468_MONOMER or MetaCyc_GHLX_3470_MONOMER or MetaCyc_GHLX_3561_MONOMER or MetaCyc_GHLX_3693_MONOMER or MetaCyc_GHLX_3703_MONOMER or MetaCyc_GHLX_3762_MONOMER or MetaCyc_GHLX_3796_MONOMER or MetaCyc_GHLX_3825_MONOMER or MetaCyc_GHLX_3830_MONOMER or MetaCyc_GHLX_3859_MONOMER or MetaCyc_GHLX_3884_MONOMER or MetaCyc_GHLX_4075_MONOMER or MetaCyc_GHLX_4129_MONOMER or MetaCyc_GHLX_4241_MONOMER or MetaCyc_GHLX_4311_MONOMER

730. RXN66-483
   a 2-methyl branched 2,3,4-saturated fatty acid: + CoA + ATP ⇌ a 2-methyl branched 2,3,4-saturated fatty acyl-CoA: + diphosphate(3-) + AMP  (intracellular)
   Genes: MetaCyc_GHLX_34_MONOMER or MetaCyc_GHLX_122_MONOMER or MetaCyc_GHLX_181_MONOMER or MetaCyc_GHLX_191_MONOMER or MetaCyc_GHLX_261_MONOMER or MetaCyc_GHLX_377_MONOMER or MetaCyc_GHLX_734_MONOMER or MetaCyc_GHLX_751_MONOMER or MetaCyc_GHLX_754_MONOMER or MetaCyc_GHLX_867_MONOMER or MetaCyc_GHLX_1198_MONOMER or MetaCyc_GHLX_1267_MONOMER or MetaCyc_GHLX_1424_MONOMER or MetaCyc_GHLX_1651_MONOMER or MetaCyc_GHLX_1746_MONOMER or MetaCyc_GHLX_1872_MONOMER or MetaCyc_GHLX_2001_MONOMER or MetaCyc_GHLX_2044_MONOMER or MetaCyc_GHLX_2209_MONOMER or MetaCyc_GHLX_2445_MONOMER or MetaCyc_GHLX_2560_MONOMER or MetaCyc_GHLX_3297_MONOMER or MetaCyc_GHLX_3306_MONOMER or MetaCyc_GHLX_3403_MONOMER or MetaCyc_GHLX_3434_MONOMER or MetaCyc_GHLX_3446_MONOMER or MetaCyc_GHLX_3447_MONOMER or MetaCyc_GHLX_3448_MONOMER or MetaCyc_GHLX_3457_MONOMER or MetaCyc_GHLX_3468_MONOMER or MetaCyc_GHLX_3470_MONOMER or MetaCyc_GHLX_3561_MONOMER or MetaCyc_GHLX_3693_MONOMER or MetaCyc_GHLX_3703_MONOMER or MetaCyc_GHLX_3762_MONOMER or MetaCyc_GHLX_3796_MONOMER or MetaCyc_GHLX_3825_MONOMER or MetaCyc_GHLX_3830_MONOMER or MetaCyc_GHLX_3859_MONOMER or MetaCyc_GHLX_3884_MONOMER or MetaCyc_GHLX_4075_MONOMER or MetaCyc_GHLX_4129_MONOMER or MetaCyc_GHLX_4241_MONOMER or MetaCyc_GHLX_4311_MONOMER

731. MNXR62135_i, EC 2.9.1.2
   selenophosphate + O-phospho-L-seryl-tRNA(Sec) ⇌ diphosphate(3-) + H2O + L-selenocysteinyl-tRNA(Sec)  (intracellular)
   Genes: MetaCyc_GHLX_270_MONOMER

732. MNXR55232_i
   2-Amino-4-hydroxy-6-hydroxymethyl-7,8-dihydropteridine diphosphate + 4-(β-D-ribofuranosyl)aminobenzene-5'-phosphate ⇌ 2 H(+) + diphosphate(3-) + 7,8-H2pterin-6-yl-methyl-4-(β-D-ribofuranosyl)aminobenzene 5'-phosphate  (intracellular)
   Genes: MetaCyc_GHLX_1199_MONOMER or MetaCyc_GHLX_3942_MONOMER

733. MNXR21232_i
   H(+) + ATP + salicylate ⇌ diphosphate(3-) + salicylate-adenylate  (intracellular)
   Genes: MetaCyc_GHLX_1555_MONOMER

734. MNXR22275_i, EC 1.7.9.-
   H2O + 2 an oxidized pseudoazurin + dinitrogen oxide ⇌ 2 H(+) + a reduced pseudoazurin + 2 nitric oxide  (intracellular)
   Genes: MetaCyc_GHLX_3018_MONOMER

735. MNXR22557_i
   pyruvate + hydroxylamine ⇌ H2O + pyruvate oxime  (intracellular)

736. MNXR62625_i, EC 2.3.1.9
   CoA + β-ketovaleryl-CoA ⇌ acetyl-CoA(4-) + propanoyl-CoA  (intracellular)
   Genes: MetaCyc_GHLX_229_MONOMER or MetaCyc_GHLX_747_MONOMER or MetaCyc_GHLX_1134_MONOMER or MetaCyc_GHLX_1347_MONOMER or MetaCyc_GHLX_1990_MONOMER or MetaCyc_GHLX_3739_MONOMER or MetaCyc_GHLX_3758_MONOMER

737. MNXR62024_i, EC 1.3.8.-
   H(+) + isobutyryl-CoA + FAD ⇌ H(+) + FADH2 + methylacrylyl-CoA  (intracellular)
   Genes: MetaCyc_GHLX_1429_MONOMER

738. MNXR62029_i, EC 4.2.1.17
   H2O + methylacrylyl-CoA ⇌ 3-hydroxy-2-methylpropanoyl-CoA(4-)  (intracellular)
   Genes: MetaCyc_GHLX_88_MONOMER or MetaCyc_GHLX_697_MONOMER or MetaCyc_GHLX_699_MONOMER or MetaCyc_GHLX_718_MONOMER or MetaCyc_GHLX_730_MONOMER or MetaCyc_GHLX_746_MONOMER or MetaCyc_GHLX_755_MONOMER or MetaCyc_GHLX_841_MONOMER or MetaCyc_GHLX_868_MONOMER or MetaCyc_GHLX_939_MONOMER or MetaCyc_GHLX_1033_MONOMER or MetaCyc_GHLX_1034_MONOMER or MetaCyc_GHLX_1103_MONOMER or MetaCyc_GHLX_1135_MONOMER or MetaCyc_GHLX_1138_MONOMER or MetaCyc_GHLX_1445_MONOMER or MetaCyc_GHLX_2051_MONOMER or MetaCyc_GHLX_2279_MONOMER or MetaCyc_GHLX_2444_MONOMER or MetaCyc_GHLX_2599_MONOMER or MetaCyc_GHLX_2679_MONOMER or MetaCyc_GHLX_2808_MONOMER or MetaCyc_GHLX_3205_MONOMER or MetaCyc_GHLX_3436_MONOMER or MetaCyc_GHLX_3438_MONOMER or MetaCyc_GHLX_3441_MONOMER or MetaCyc_GHLX_3443_MONOMER or MetaCyc_GHLX_3444_MONOMER or MetaCyc_GHLX_3445_MONOMER or MetaCyc_GHLX_3471_MONOMER or MetaCyc_GHLX_3478_MONOMER or MetaCyc_GHLX_3558_MONOMER or MetaCyc_GHLX_3640_MONOMER or MetaCyc_GHLX_3664_MONOMER or MetaCyc_GHLX_3694_MONOMER or MetaCyc_GHLX_3749_MONOMER or MetaCyc_GHLX_3799_MONOMER or MetaCyc_GHLX_3810_MONOMER or MetaCyc_GHLX_3831_MONOMER or MetaCyc_GHLX_3857_MONOMER or MetaCyc_GHLX_3883_MONOMER or MetaCyc_GHLX_3890_MONOMER or MetaCyc_GHLX_4107_MONOMER or MetaCyc_GHLX_4314_MONOMER

739. 3-Hydroxy-2-methylpropanoyl-CoA hydrolase, EC 3.1.2.4
   H(+) + CoA + 3-hydroxy-2-isobutyrate ⇌ 3-hydroxy-2-methylpropanoyl-CoA(4-) + H2O  (intracellular)
   Genes: MetaCyc_GHLX_1034_MONOMER
   KEGG R03352

740. MNXR22911_i, EC 4.2.1.119
   H2O + a trans-2-enoyl-CoA ⇌ a (3R)-3-hydroxyacyl-CoA  (intracellular)
   Genes: MetaCyc_GHLX_88_MONOMER or MetaCyc_GHLX_697_MONOMER or MetaCyc_GHLX_699_MONOMER or MetaCyc_GHLX_718_MONOMER or MetaCyc_GHLX_730_MONOMER or MetaCyc_GHLX_746_MONOMER or MetaCyc_GHLX_755_MONOMER or MetaCyc_GHLX_841_MONOMER or MetaCyc_GHLX_868_MONOMER or MetaCyc_GHLX_939_MONOMER or MetaCyc_GHLX_1033_MONOMER or MetaCyc_GHLX_1034_MONOMER or MetaCyc_GHLX_1103_MONOMER or MetaCyc_GHLX_1135_MONOMER or MetaCyc_GHLX_1138_MONOMER or MetaCyc_GHLX_1445_MONOMER or MetaCyc_GHLX_2051_MONOMER or MetaCyc_GHLX_2279_MONOMER or MetaCyc_GHLX_2444_MONOMER or MetaCyc_GHLX_2599_MONOMER or MetaCyc_GHLX_2679_MONOMER or MetaCyc_GHLX_2808_MONOMER or MetaCyc_GHLX_3205_MONOMER or MetaCyc_GHLX_3436_MONOMER or MetaCyc_GHLX_3438_MONOMER or MetaCyc_GHLX_3441_MONOMER or MetaCyc_GHLX_3443_MONOMER or MetaCyc_GHLX_3444_MONOMER or MetaCyc_GHLX_3445_MONOMER or MetaCyc_GHLX_3471_MONOMER or MetaCyc_GHLX_3478_MONOMER or MetaCyc_GHLX_3558_MONOMER or MetaCyc_GHLX_3640_MONOMER or MetaCyc_GHLX_3664_MONOMER or MetaCyc_GHLX_3694_MONOMER or MetaCyc_GHLX_3749_MONOMER or MetaCyc_GHLX_3799_MONOMER or MetaCyc_GHLX_3810_MONOMER or MetaCyc_GHLX_3831_MONOMER or MetaCyc_GHLX_3857_MONOMER or MetaCyc_GHLX_3883_MONOMER or MetaCyc_GHLX_3890_MONOMER or MetaCyc_GHLX_4107_MONOMER or MetaCyc_GHLX_4314_MONOMER

741. MNXR22956_i, EC 4.2.1.17
   a cis-2-enoyl-CoA + H2O ⇌ a (3R)-3-hydroxyacyl-CoA  (intracellular)
   Genes: MetaCyc_GHLX_88_MONOMER or MetaCyc_GHLX_697_MONOMER or MetaCyc_GHLX_699_MONOMER or MetaCyc_GHLX_718_MONOMER or MetaCyc_GHLX_730_MONOMER or MetaCyc_GHLX_746_MONOMER or MetaCyc_GHLX_755_MONOMER or MetaCyc_GHLX_841_MONOMER or MetaCyc_GHLX_868_MONOMER or MetaCyc_GHLX_939_MONOMER or MetaCyc_GHLX_1033_MONOMER or MetaCyc_GHLX_1034_MONOMER or MetaCyc_GHLX_1103_MONOMER or MetaCyc_GHLX_1135_MONOMER or MetaCyc_GHLX_1138_MONOMER or MetaCyc_GHLX_1445_MONOMER or MetaCyc_GHLX_2051_MONOMER or MetaCyc_GHLX_2279_MONOMER or MetaCyc_GHLX_2444_MONOMER or MetaCyc_GHLX_2599_MONOMER or MetaCyc_GHLX_2679_MONOMER or MetaCyc_GHLX_2808_MONOMER or MetaCyc_GHLX_3205_MONOMER or MetaCyc_GHLX_3436_MONOMER or MetaCyc_GHLX_3438_MONOMER or MetaCyc_GHLX_3441_MONOMER or MetaCyc_GHLX_3443_MONOMER or MetaCyc_GHLX_3444_MONOMER or MetaCyc_GHLX_3445_MONOMER or MetaCyc_GHLX_3471_MONOMER or MetaCyc_GHLX_3478_MONOMER or MetaCyc_GHLX_3558_MONOMER or MetaCyc_GHLX_3640_MONOMER or MetaCyc_GHLX_3664_MONOMER or MetaCyc_GHLX_3694_MONOMER or MetaCyc_GHLX_3749_MONOMER or MetaCyc_GHLX_3799_MONOMER or MetaCyc_GHLX_3810_MONOMER or MetaCyc_GHLX_3831_MONOMER or MetaCyc_GHLX_3857_MONOMER or MetaCyc_GHLX_3883_MONOMER or MetaCyc_GHLX_3890_MONOMER or MetaCyc_GHLX_4107_MONOMER or MetaCyc_GHLX_4314_MONOMER

742. MNXR20332_i, EC 5.3.3.8
   a cis-3-enoyl-CoA ⇌ a trans-2-enoyl-CoA  (intracellular)
   Genes: MetaCyc_GHLX_798_MONOMER

743. MNXR63988_i, EC 1.17.4.-
   H2O + dGDP + an oxidized NrdH glutaredoxin-like protein ⇌ GDP(2-) + a reduced NrdH glutaredoxin-like protein  (intracellular)

744. MNXR63987_i, EC 1.17.4.-
   H2O + dADP + an oxidized NrdH glutaredoxin-like protein ⇌ ADP + a reduced NrdH glutaredoxin-like protein  (intracellular)

745. MNXR62119_i, EC 1.17.4.-
   CDP + an oxidized NrdH glutaredoxin-like protein ⇌ H2O + dCDP + a reduced NrdH glutaredoxin-like protein  (intracellular)

746. MNXR63986_i, EC 1.17.4.-
   UDP + a reduced NrdH glutaredoxin-like protein ⇌ H2O + dUDP + an oxidized NrdH glutaredoxin-like protein  (intracellular)

747. MNXR55552_i, EC 2.7.6.5
   H(+) + guanosine 3',5'-bis(diphosphate) + AMP ⇌ ATP + GDP(2-)  (intracellular)
   Genes: MetaCyc_GHLX_2406_MONOMER

748. MNXR22870_i, EC 2.4.1.-
   H(+) + alpha,alpha-trehalose 6-phosphate(2-) + ADP ⇌ alpha-D-glucose 6-phosphate(2-) + ADP-D-glucose  (intracellular)
   Genes: MetaCyc_GHLX_3666_MONOMER

749. MNXR21031_i
   (5-hydroxyindol-3-yl)acetaldehyde + L-cysteine zwitterion ⇌ 5-hydroxyindole thiazolidine carboxylate + H2O  (intracellular)

750. MNXR20243_i, EC 2.5.1.-
   O-phosphonato-L-homoserine(2-) + L-cysteine zwitterion ⇌ L-cystathionine dizwitterion + phosphate  (intracellular)
   Genes: MetaCyc_GHLX_1042_MONOMER

751. MNXR23192_i
   H(+) + HSO(3)(-) ⇌ HSO(3)(-)  (intracellular)

752. MNXR63944_i, EC 2.8.1.-
   H(+) + thioredoxin disulfide + HSO(3)(-) + hydrogen sulfide ⇌ thioredoxin + trioxidosulfanidosulfate(1-)  (intracellular)
   Genes: MetaCyc_GHLX_1587_MONOMER or MetaCyc_GHLX_3087_MONOMER or MetaCyc_GHLX_3589_MONOMER

753. 2'-Deoxyribonucleoside diphosphate:oxidized-thioredoxin 2'-oxidoreductase, EC 1.17.4.1
   thioredoxin + ribonucleoside diphosphate ⇌ thioredoxin disulfide + H2O + 2'-deoxyribonucleoside diphosphate  (intracellular)
   Genes: MetaCyc_GHLX_218_MONOMER or MetaCyc_GHLX_2822_MONOMER or MetaCyc_GHLX_2829_MONOMER
   KEGG R04294

754. MNXR63596_i, EC 1.8.4.11
   thioredoxin + a protein-L-methionine-(S)-S-oxide ⇌ thioredoxin disulfide + H2O + L-methionine zwitterion  (intracellular)
   Genes: MetaCyc_GHLX_84_MONOMER

755. MNXR61474_i, EC 1.8.4.12
   thioredoxin + a protein-L-methionine-(R)-S-oxide ⇌ thioredoxin disulfide + H2O + L-methionine zwitterion  (intracellular)
   Genes: MetaCyc_GHLX_84_MONOMER

756. MNXR64198_i
   thioredoxin ⇌ thioredoxin disulfide + 2 e(-)  (intracellular)

757. MNXR63920_i, EC 2.4.1.129
   H(+) + a peptidoglycan dimer (meso-diaminopimelate containing) + Undecaprenyl diphosphate ⇌ 2 N-acetylmuramoyl-L-alanyl-D-glutamyl-meso-2,6-diaminopimelyl-D-alanyl-D-alanine-diphosphoundecaprenyl-N-acetylglucosamine  (intracellular)
   Genes: MetaCyc_GHLX_4363_MONOMER

758. RXN-13805
   hexadecanedioyl-CoA: C37H60N7O19P3S + sn-glycerol 3-phosphate(2-) ⇌ CoA + 1-C16:0-DCA-2-LPA: C19H35O9P  (intracellular)
   Genes: MetaCyc_GHLX_1450_MONOMER

759. MNXR63856_i
   sn-glycerol 1-phosphate(2-) + a diacylglycerol prolipoprotein ⇌ a prolipoprotein + sn-glycerol 3-phosphate(2-)  (intracellular)
   Genes: MetaCyc_GHLX_2166_MONOMER

760. glycinamide ribonucleotide transformylase, EC 2.1.2.-
   H(+) + N(2)-formyl-N(1)-(5-phospho-D-ribosyl)glycinamide(2-) + ADP + phosphate ⇌ ATP + formate + N(1)-(5-phospho-D-ribosyl)glycinamide(1-)  (intracellular)
   Genes: MetaCyc_GHLX_2780_MONOMER
   KEGG R06974

761. Formyl-L-methionyl peptide amidohydrolase, EC 3.5.1.88
   H2O + formyl-L-methionyl peptide ⇌ H(+) + formate + methionyl peptide  (intracellular)
   Genes: MetaCyc_GHLX_408_MONOMER
   KEGG R05635

762. GTP 7,8-8,9-dihydrolase, EC 3.5.4.16
   H2O + GTP ⇌ H(+) + formate + 7,8-dihydroneopterin 3'-triphosphate(4-)  (intracellular)
   Genes: MetaCyc_GHLX_2500_MONOMER or MetaCyc_GHLX_3943_MONOMER
   KEGG R00424

763. MNXR22800_i
   2 a biotinylated [BCCP monomer] ⇌ a biotinylated [BCCP dimer]  (intracellular)

764. citrate hydroxymutase, EC 4.2.1.3
   isocitrate(3-) ⇌ citrate  (intracellular)
   Genes: JDM601_2082 or JDM601_2239
   KEGG R01324

765. 3-isopropylmalate dehydratase, EC 4.2.1.33
   (2S)-2-isopropylmalate(2-) ⇌ (2R,3S)-3-isopropylmalate(2-)  (intracellular)
   Genes: JDM601_2691 or JDM601_2690 or MetaCyc_GHLX_2730_MONOMER or MetaCyc_GHLX_2731_MONOMER
   KEGG R10170

766. cutin hydrolase, EC 3.1.1.74
   H2O + cutins ⇌ a cutin monomer  (intracellular)
   Genes: MetaCyc_GHLX_1642_MONOMER or MetaCyc_GHLX_1659_MONOMER or MetaCyc_GHLX_1660_MONOMER or MetaCyc_GHLX_2927_MONOMER or MetaCyc_GHLX_3127_MONOMER or MetaCyc_GHLX_3141_MONOMER or MetaCyc_GHLX_3320_MONOMER or MetaCyc_GHLX_3321_MONOMER
   KEGG R05793

767. MNXR23805_i
   CoA + ATP + (3S)-3-isopropenyl-6-oxoheptanoate ⇌ (3S)-3-isopropenyl-6-oxoheptanoyl-CoA + ADP + phosphate  (intracellular)

768. MNXR23801_i
   H(+) + (1R,4S)-1-hydroxylimonen-2-one + reduced DCPIP ⇌ (1R,2R,4S)-limonene-1,2-diol + 2,6-dichloroindophenol  (intracellular)
   Genes: MetaCyc_GHLX_414_MONOMER

769. MNXR63669_i, EC 2.4.1.25
   limit dextrin ⇌ a limit dextrin with short branches  (intracellular)
   Genes: MetaCyc_GHLX_3905_MONOMER

770. MNXR19762_i, EC 3.2.1.33
   beta-D-glucose + a debranched limit dextrin ⇌ a limit dextrin with short branches + H2O  (intracellular)

771. MNXR24139_i, EC 3.2.2.23
   an AP(apurinic or apyrimidinic) site created by glycosylic bond cleavage ⇌ a damaged DNA (purine or pyrimidine)  (intracellular)
   Genes: MetaCyc_GHLX_904_MONOMER or MetaCyc_GHLX_1469_MONOMER

772. MNXR20037_i, EC 5.3.3.14
   a cis-Δ3-decenoyl-[acp] ⇌ a trans-Δ2-decenoyl-[acp]  (intracellular)

773. MNXR14493_i, EC 3.2.1.107, 3.2.1.20, 3.2.1.22, 3.2.1.48, 3.2.1.84
   H2O + alpha-maltose ⇌ 2 alpha-D-glucose  (intracellular)
   Genes: MetaCyc_GHLX_1459_MONOMER

774. alpha,alpha-trehalose:phosphate alpha-D-glucosyltransferase, EC 2.4.1.231
   alpha,alpha-trehalose + phosphate ⇌ alpha-D-glucose 1-phosphate(2-) + alpha-D-glucose  (intracellular)
   Genes: MetaCyc_GHLX_3906_MONOMER
   KEGG R07265

775. MNXR22483_i, EC 2.4.1.25
   a long-linear glucan + alpha-D-glucose ⇌ a short glucan  (intracellular)
   Genes: MetaCyc_GHLX_3905_MONOMER

776. MNXR62566_i, EC 2.4.1.25
   linear maltodextrin + alpha-D-glucose ⇌ linear maltodextrin + beta-maltose  (intracellular)
   Genes: MetaCyc_GHLX_3905_MONOMER

777. MNXR61837_i, EC 5.4.99.15
   linear maltodextrin ⇌ a maltooligosyl-trehalose  (intracellular)
   Genes: MetaCyc_GHLX_2202_MONOMER or MetaCyc_GHLX_3903_MONOMER or MetaCyc_GHLX_3904_MONOMER

778. MNXR61690_i, EC 3.2.1.141
   alpha,alpha-trehalose + linear maltodextrin ⇌ a maltooligosyl-trehalose  (intracellular)
   Genes: MetaCyc_GHLX_3902_MONOMER

779. MNXR63227_i, EC 3.2.1.68
   H2O + glycogen ⇌ linear maltodextrin  (intracellular)
   Genes: MetaCyc_GHLX_3904_MONOMER

780. 1,4-alpha-D-Glucan:orthophosphate alpha-D-glucosyltransferase, EC 2.4.1.1
   linear maltodextrin + phosphate ⇌ linear maltodextrin + alpha-D-glucose 1-phosphate(2-)  (intracellular)
   Genes: MetaCyc_GHLX_1351_MONOMER
   KEGG R01821, R06050

781. MNXR37313_i
   beta-D-glucose 1-phosphate(2-) ⇌ alpha-D-glucose 1-phosphate(2-)  (intracellular)

782. MNXR37050_i, EC 2.4.1.20
   beta-D-glucose + alpha-D-glucose 1-phosphate(2-) ⇌ beta-cellobiose + phosphate  (intracellular)

783. MNXR36908_i, EC 3.2.1.176, 3.2.1.91
   H2O + cellodextrin ⇌ beta-cellobiose  (intracellular)
   Genes: MetaCyc_GHLX_2686_MONOMER

784. MNXR62577_i, EC 3.2.1.-, 3.2.1.91
   H2O + maltotetraose ⇌ 2 beta-cellobiose  (intracellular)
   Genes: MetaCyc_GHLX_2686_MONOMER

785. MNXR37051_i, EC 2.4.1.49
   cellodextrin + phosphate ⇌ a 1,4-β-D-glucan + alpha-D-glucose 1-phosphate(2-)  (intracellular)
   Genes: MetaCyc_GHLX_3233_MONOMER

786. MNXR63885_i, EC 2.4.1.1
   phosphate + alpha-D-glucose ⇌ alpha-D-glucose 1-phosphate(2-) + alpha-D-glucose  (intracellular)
   Genes: MetaCyc_GHLX_1351_MONOMER

787. MNXR62020_i, EC 3.2.1.20
   H2O + alpha-D-glucose ⇌ alpha-D-glucose + alpha-D-glucose  (intracellular)
   Genes: MetaCyc_GHLX_1459_MONOMER

788. MNXR39720_i, EC 3.2.1.20
   H2O + alpha-maltotriose ⇌ beta-maltose + alpha-D-glucose  (intracellular)
   Genes: MetaCyc_GHLX_1459_MONOMER